Cardiolipin Biosynthesis CL(14:0/15:1(11Z)/15:1(11Z)/22:0) (PW008790)

Organism: Saccharomyces cerevisiae S288C
Source: YMDB

Reactions of these enzymes among the pathway's metabolites
1. PA(14:0/15:1(11Z)) + Hydrogen Ion + Cytidine triphosphate => Pyrophosphate + CDP-DG(14:0/15:1(11Z)); enzyme: Phosphatidate cytidylyltransferase (CDS1), Phosphatidate cytidylyltransferase, mitochondrial (TAM41)
2. CDP-DG(14:0/15:1(11Z)) + Glycerol 3-phosphate => PGP(16:0/16:0) + Hydrogen Ion + Cytidine monophosphate; enzyme: CDP-diacylglycerol--glycerol-3-phosphate 3-phosphatidyltransferase (PGS1)
3. PGP(16:0/16:0) + water => phosphate + PG(16:0/16:0); enzyme: Phosphatidylglycerophosphatase GEP4, mitochondrial (GEP4)
4. PG(16:0/16:0) + CDP-DG(15:1(11Z)/22:0) => Cytidine monophosphate + Hydrogen Ion + CL(14:0/15:1(11Z)/15:1(11Z)/22:0); enzyme: Cardiolipin synthase (CRD1)
5. CL(14:0/15:1(11Z)/15:1(11Z)/22:0) => 1-MLCL(0:0/16:0/16:0/16:0); enzyme: Cld1p (N1P9W4)
6. 2-MLCL(16:0/16:0/16:0/0:0) => CL(14:0/15:1(11Z)/15:1(11Z)/22:0); enzyme: Taz1p (N1NWI7)

Proteins
Probable 1-acyl-sn-glycerol-3-phosphate acyltransferase (SLC1, YDL052C, P33333); Glycerol-3-phosphate O-acyltransferase 1 (GPT1, YBL011W, P32784); Glycerol-3-phosphate O-acyltransferase 2 (GPT2, YKR067W, P36148); Lysophospholipid acyltransferase (ALE1, YOR175C, Q08548); CDP-diacylglycerol--glycerol-3-phosphate 3-phosphatidyltransferase (PGS1, YCL004W, P25578); Phosphatidate cytidylyltransferase (CDS1, YBR029C, P38221); Cardiolipin synthase (CRD1, YDL142C, Q07560); Lipase 5 (TGL5, YOR081C, Q12043); Lipase 4 (TGL4, YKR089C, P36165); Phosphatidylglycerophosphatase GEP4, mitochondrial (GEP4, YHR100C, P38812); Taz1p (N1NWI7); Cld1p (N1P9W4); Mitochondrial distribution and morphology protein 35 (MDM35, YKL053C-A, O60200); Mitochondrial distribution and morphology protein 10 (MDM10, YAL010C, P18409); Maintenance of mitochondrial morphology protein 1 (MMM1, YLL006W, P41800); Mitochondrial distribution and morphology protein 34 (MDM34, YGL219C, P53083); Phosphatidate cytidylyltransferase, mitochondrial (TAM41, YGR046W, P53230); Protein UPS1, mitochondrial (UPS1, YLR193C, Q05776); Lysophosphatidic acid:oleoyl-CoA acyltransferase 1 (LOA1, YPR139C, Q06508); Mitochondrial distribution and morphology protein 12 (MDM12, YOL009C, Q92328)

Metabolites
Coenzyme A; Glycerol 3-phosphate; Pyrophosphate; LPA(16:0/0:0); Cytidine triphosphate; Palmityl-CoA; Dihydroxyacetone phosphate; Cytidine monophosphate; NADPH; NADP; hexadec-2-enoyl-CoA; palmitoyl-CoA; hydron; water; phosphate; PA(16:0/16:1(9Z)); CL(14:0/15:1(11Z)/15:1(11Z)/22:0); 1-MLCL(0:0/16:0/16:0/16:0); 2-MLCL(16:0/16:0/16:0/0:0); CDP-DG(14:0/15:1(11Z)); CDP-DG(15:1(11Z)/22:0); PA(14:0/15:1(11Z)); PGP(16:0/16:0); PG(16:0/16:0); Glycerone phosphate